E. coli iJR904 (bioasp/meneco-pp): Methylglyoxal Metabolism
Organism: an organism or community that the file does not name
9 reactions.
The model file names no subsystems; reactions are grouped by the subsystem or pathway that their identifiers have in BiGG, VMH, KEGG or MetaCyc, so a group may be only a fragment of its pathway.

- Aminoacetone + H2O + O2 => Hydrogen peroxide + Methylglyoxal + Ammonium in the cytosol. Aminoacetone:oxygen oxidoreductase(deaminating)(flavin-containing) (EC 1.4.3.21, 1.4.3.4, 1.4.3.6), no gene assigned.
- H+ + Methylglyoxal + NADPH => Acetol cytosol + NADP+ in the cytosol. Aldose reductase (methylglyoxal) (EC 1.1.1, 1.1.1.-), no gene assigned.
- H2O + Methylglyoxal => H+ + lac-D in the cytosol. Glyoxalase III (EC 4.2.1.130), no gene assigned.
- H+ + Methylglyoxal + NADH => lald-D + NAD+ in the cytosol. D-Lactaldehyde:NAD+ 1-oxidoreductase (EC 1.1.1.78, 1.1.1.79), no gene assigned.
- H+ + lald-D + NADH <=> NAD+ + (R)-Propane-1,2-diol in the cytosol. Lacaldehyde reductase (R-propane-1,2-diol forming) (EC 1.1.1.77), no gene assigned.
- H+ + Methylglyoxal + NADPH => NADP+ + lald-L in the cytosol. L-Lactaldehyde:NADP+ 1-oxidoreductase (EC 1.1.1.283, 1.2.1.49), no gene assigned.
- Reduced glutathione + Methylglyoxal => (R)-S-Lactoylglutathione in the cytosol. Lactoylglutathione lyase (EC 4.4.1.5), no gene assigned.
- H2O + (R)-S-Lactoylglutathione => Reduced glutathione + H+ + lac-D in the cytosol. Hydroxyacylglutathione hydrolase (EC 3.1.2.6), no gene assigned.
- Dihydroxyacetone phosphate => Methylglyoxal + Phosphate in the cytosol. Methylglyoxal synthase (EC 4.2.3.3), no gene assigned.